Glycine, serine and threonine metabolism in Pan paniscus
Subsystem of Path2Models BMID000000142379, a genome-scale metabolic model of Pan paniscus. It holds 37 reactions and 39 genes.
The model assigns no subsystems; reactions are grouped by the KEGG pathway of their KEGG reaction, so a group may be only a fragment of its pathway. Arrows are two-way because the pipeline did not curate directions.

- H(+) + S-adenosyl-L-homocysteine + creatine zwitterion <-> S-adenosyl-L-methionine + guanidinoacetic acid zwitterion in the intracellular. S-Adenosyl-L-methionine:guanidinoacetate N-methyltransferase (EC 2.1.1.2), encoded by GAMT.
- H(+) + S-adenosyl-L-homocysteine + sarcosine <-> S-adenosyl-L-methionine + glycine in the intracellular. S-Adenosyl-L-methionine:glycine N-methyltransferase (EC 2.1.1.156, 2.1.1.162, 2.1.1.20), encoded by GNMT.
- L-serine + glyoxylate <-> glycine + 3-hydroxypyruvate in the intracellular. L-Serine:glyoxylate aminotransferase (EC 2.6.1.45), encoded by AGXT.
- L-ornithinium(1+) + guanidinoacetic acid zwitterion <-> glycine + L-argininium(1+) in the intracellular. L-Arginine:glycine amidinotransferase (EC 2.1.4.1), encoded by GATM.
- H2O + sarcosine + dioxygen <-> hydrogen peroxide + glycine + formaldehyde in the intracellular. sarcosine:oxygen oxidoreductase (demethylating) (EC 1.5.3.1), encoded by PIPOX or SARDH.
- H2O + Electron-transferring flavoprotein + N,N-dimethylglycine zwitterion <-> a reduced electron-transfer flavoprotein + sarcosine + formaldehyde in the intracellular. N,N-dimethylglycine:electron-transfer flavoprotein oxidoreductase (demethylating) (EC 1.5.8.4), encoded by DMGDH.
- H2O + Electron-transferring flavoprotein + sarcosine <-> a reduced electron-transfer flavoprotein + glycine + formaldehyde in the intracellular. sarcosine:electron-transfer flavoprotein oxidoreductase (demethylating) (EC 1.5.8.3), encoded by SARDH or PIPOX.
- (6R)-5,10-methylenetetrahydrofolate + H2O + glycine <-> L-serine + (6S)-5,6,7,8-tetrahydrofolate in the intracellular. 5,10-Methylenetetrahydrofolate:glycine hydroxymethyltransferase (EC 2.1.2.1), encoded by SHMT1 or SHMT2 or AMT.
- L-serine <-> D-serine zwitterion in the intracellular. serine racemase (EC 5.1.1.10, 5.1.1.18), encoded by SRR.
- pyruvate + L-serine <-> L-alanine zwitterion + 3-hydroxypyruvate in the intracellular. L-Serine:pyruvate aminotransferase (EC 2.6.1.51), encoded by AGXT.
- H(+) + NADH(2-) + 3-hydroxypyruvate <-> D-glycerate + NAD(+) in the intracellular. D-Glycerate:NAD+ 2-oxidoreductase (EC 1.1.1.26, 1.1.1.29, 1.1.1.79, 1.1.1.81), encoded by GRHPR.
- H(+) + 3-phospho-D-glycerate + ADP <-> D-glycerate + ATP in the intracellular. ATP:(R)-glycerate 3-phosphotransferase (EC 2.7.1.31), encoded by GLYCTK.
- H(+) + 3-hydroxypyruvate + NADPH <-> D-glycerate + NADP(+) in the intracellular. D-Glycerate:NADP+ 2-oxidoreductase (EC 1.1.1.79, 1.1.1.81, 1.1.1.92), encoded by GRHPR.
- H2O + betaine aldehyde + NADP(+) <-> 2 H(+) + betaine + NADPH in the intracellular. p-Cumic alcohol:NADP+ oxidoreductase (EC 1.2.1.8), encoded by ALDH7A1.
- H2O + betaine aldehyde + NAD(+) <-> 2 H(+) + NADH(2-) + betaine in the intracellular. p-cumic alcohol:NAD+ oxidoreductase (EC 1.2.1.3, 1.2.1.8), encoded by ALDH7A1.
- homocysteine zwitterion + betaine <-> N,N-dimethylglycine zwitterion + L-methionine zwitterion in the intracellular. Trimethylaminoacetate:L-homosysteine S-methyltransferase (EC 2.1.1.5), encoded by BHMT or MTR.
- H(+) + NADH(2-) + 3-phospho-hydroxypyruvate <-> 3-phospho-D-glycerate + NAD(+) in the intracellular. 3-Phospho-D-glycerate:NAD+ 2-oxidoreductase (EC 1.1.1.95), encoded by PHGDH.
- 3-phospho-D-glycerate <-> 2-phospho-D-glycerate in the intracellular. 2-Phospho-D-glycerate 2,3-phosphomutase (EC 5.4.2.1, 5.4.2.4), encoded by BPGM or PGAM1 or PGAM2 or PGAM4.
- 2 H(+) + NADH(2-) + L-2-amino-3-oxobutanoate <-> L-threonine zwitterion + NAD(+) in the intracellular. L-threonine:NAD+ oxidoreductase (EC 1.1.1.103), encoded by LOC100990410.
- H(+) + NADH(2-) + lipoylprotein <-> dihydrolipoylprotein + NAD(+) in the intracellular. dihydrolipoylprotein:NAD+ oxidoreductase (EC 1.8.1.4), encoded by DLD.
- NH4(+) + dihydrolipoylprotein + (6R)-5,10-methylenetetrahydrofolate <-> (6S)-5,6,7,8-tetrahydrofolate + S(8)-aminomethyldihydrolipoylprotein in the intracellular. S-aminomethyldihydrolipoylprotein:(6S)-tetrahydrofolate aminomethyltransferase (ammonia-forming) (EC 2.1.2.10), encoded by AMT or SHMT1 or SHMT2.
- CO(2) + S(8)-aminomethyldihydrolipoylprotein <-> glycine + lipoylprotein in the intracellular. glycine:lipoylprotein oxidoreductase (decarboxylating and acceptor-aminomethylating) (EC 1.4.4.2), encoded by GLDC.
- H2O + glycine + dioxygen <-> NH4(+) + hydrogen peroxide + glyoxylate in the intracellular. glycine:oxygen oxidoreductase (deaminating) (EC 1.4.3.19, 1.4.3.3), encoded by DAO or AGXT2 or AGXT.
- 2-oxoglutarate + glycine <-> glyoxylate + L-glutamate in the intracellular. Glycine:2-oxoglutarate aminotransferase (EC 2.6.1.4, 2.6.1.44), encoded by AGXT2 or AGXT or DAO.
- 2-oxoglutarate + O-phospho-L-serine <-> 3-phospho-hydroxypyruvate + L-glutamate in the intracellular. 3-Phosphoserine:2-oxoglutarate aminotransferase (EC 2.6.1.52), encoded by PSAT1.
- H2O + 2 ferricytochrome c + glycine <-> 2 H(+) + NH4(+) + 2 ferrocytochrome c + glyoxylate in the intracellular. Glycine:ferricytochrome-c oxidoreductase (deaminating) (EC 1.4.2.1), encoded by AGXT2 or DAO or AGXT.
- H2O + L-cystathionine dizwitterion <-> NH4(+) + 2-oxobutanoate + L-cysteine zwitterion in the intracellular. L-cystathionine cysteine-lyase (deaminating; 2-oxobutanoate-forming) (EC 4.4.1.1), encoded by CTH.
- H2O + L-cysteine zwitterion <-> H(+) + L-serine + hydrogen sulfide in the intracellular. L-serine hydro-lyase (adding hydrogen sulfide, L-cysteine-forming) (EC 4.2.1.22, 4.4.1.1), encoded by CBS.
- H2O + L-cystathionine dizwitterion <-> homocysteine zwitterion + L-serine in the intracellular. L-serine hydro-lyase (adding homocysteine; L-cystathionine-forming) (EC 4.2.1.22), encoded by CBS.
- H2O + O-phospho-L-serine <-> L-serine + phosphate in the intracellular. O-phospho-L-serine phosphohydrolase (EC 3.1.3.2, 3.1.3.26, 3.1.3.3, 3.1.3.8), encoded by LOC100993185.
- NH4(+) + pyruvate <-> L-serine in the intracellular. L-serine ammonia-lyase (EC 4.2.1.13, 4.3.1.15, 4.3.1.17, 4.3.1.19), encoded by SDS.
- NH4(+) + hydrogen peroxide + methylglyoxal <-> ammonioacetone + H2O + dioxygen in the intracellular. aminoacetone:oxygen oxidoreductase(deaminating) (EC 1.4.3.21, 1.4.3.4), encoded by MAOB or MAOA or AOC2 or LOC100973737.
- H(+) + CoA + L-2-amino-3-oxobutanoate <-> acetyl-CoA(4-) + glycine in the intracellular. Acetyl-CoA:glycine C-acetyltransferase (EC 2.3.1.29, 2.3.1.37), encoded by GCAT.
- H(+) + glycine + succinyl-CoA(5-) <-> CoA + CO(2) + 5-aminolevulinate in the intracellular. succinyl-CoA:glycine C-succinyltransferase (decarboxylating) (EC 2.3.1.37), encoded by ALAS2 or ALAS1.
- H(+) + NADH(2-) + betaine aldehyde <-> NAD(+) + choline in the intracellular. R08557 (EC 1.1.1.-, 1.1.1.1, 1.1.99.1), encoded by CHDH.
- choline + an oxidized electron acceptor <-> AH2 + betaine aldehyde in the intracellular. choline:acceptor 1-oxidoreductase (EC 1.1.99.1), encoded by CHDH.
- H(+) + betaine aldehyde + NADPH <-> NADP(+) + choline in the intracellular. R08558 (EC 1.1.1.-, 1.1.1.1), encoded by CHDH.

Genes: BPGM, PGAM1, PGAM2, PGAM4, SRR, CHDH, ALDH7A1, GLYCTK, BHMT, MTR, AGXT, GAMT, PHGDH, DMGDH, CBS, CTH, GATM, PSAT1, PIPOX, SARDH, LOC100993185, SHMT1, SHMT2, AMT, DAO, AGXT2, LOC100990410, GCAT, SDS, GLDC, ALAS2, ALAS1, MAOB, MAOA, AOC2, LOC100973737, GRHPR, DLD, GNMT